Pathway: Butanoate metabolism - Clostridioides difficile 630Derm
KEGG pathway pdf00650
Organism: Clostridioides difficile 630Derm (Prokaryotes > Bacteria > Clostridia > Clostridioides)
Projected from a reference pathway through KEGG orthologs, so not all of it need apply to this organism.
Class: Metabolism > Carbohydrate metabolism

[Ketone body biosynthesis, acetyl-CoA => acetoacetate/3-hydroxybutyrate/acetone (module M00088, partly present)]
1. Acetyl-CoA <=> Acetoacetyl-CoA. 2 Acetyl-CoA <=> CoA + Acetoacetyl-CoA (R00238, EC 2.3.1.9). Catalysed by acetyl-CoA C-acetyltransferase: CD630DERM_29700, thlA2 (CD630DERM_26760), thlA1 (CD630DERM_10590).
2. Acetoacetyl-CoA + Acetyl-CoA => (S)-3-Hydroxy-3-methylglutaryl-CoA. Reaction R01978. No gene is listed for this step.
3. (S)-3-Hydroxy-3-methylglutaryl-CoA => Acetoacetate + Acetyl-CoA. (S)-3-Hydroxy-3-methylglutaryl-CoA <=> Acetyl-CoA + Acetoacetate (R01360, EC 4.1.3.4). Catalysed by hydroxymethylglutaryl-CoA lyase: CD630DERM_07970.
4. Acetoacetate <=> (R)-3-Hydroxybutanoate. (R)-3-Hydroxybutanoate + NAD+ <=> Acetoacetate + NADH + H+ (R01361, EC 1.1.1.30). Catalysed by 3-hydroxybutyrate dehydrogenase: bdhA (CD630DERM_26790).
5. From the product of step 3: Acetoacetate => Acetone. Reaction R01366. No gene is listed for this step.

[Further reactions]
- 4-Aminobutanoate <=> Succinate semialdehyde. 4-Aminobutanoate + 2-Oxoglutarate <=> Succinate semialdehyde + L-Glutamate (R01648, EC 2.6.1.19). Catalysed by 4-aminobutyrate aminotransferase: gabT (CD630DERM_21580).
- Acetoacetyl-CoA <=> Acetoacetate. Acetoacetyl-CoA + Acetate <=> Acetoacetate + Acetyl-CoA (R01359, EC 2.8.3.8). Catalysed by acetate CoA/acetoacetate CoA-transferase alpha subunit: scoA (CD630DERM_26770); acetate CoA/acetoacetate CoA-transferase beta subunit: scoB (CD630DERM_26780).
- Pyruvate => Acetyl-CoA. Acetyl-CoA + Formate <=> CoA + Pyruvate (R00212, EC 2.3.1.54). Catalysed by formate C-acetyltransferase: plfB (CD630DERM_07590).
- Pyruvate => (S)-2-Acetolactate. (S)-2-Acetolactate + CO2 <=> 2 Pyruvate (R00226, EC 2.2.1.6). Catalysed by acetolactate synthase I/II/III large subunit: ilvB (CD630DERM_15660).
- Pyruvate => Acetyl-CoA. 2 Reduced ferredoxin + Acetyl-CoA + CO2 + 2 H+ <=> 2 Oxidized ferredoxin + Pyruvate + CoA (R01196, EC 1.2.7.1, 1.2.7.11). Catalysed by 2-oxoglutarate/2-oxoacid ferredoxin oxidoreductase subunit alpha: CD630DERM_01160, CD630DERM_21990, CD630DERM_24290; 2-oxoglutarate/2-oxoacid ferredoxin oxidoreductase subunit beta: CD630DERM_01170, CD630DERM_21980, CD630DERM_24280; pyruvate-ferredoxin/flavodoxin oxidoreductase: pfo (CD630DERM_26820).
- Butanal => Butanoyl-CoA. Butanal + CoA + NAD+ <=> Butanoyl-CoA + NADH + H+ (R01172, EC 1.2.1.10). Catalysed by acetaldehyde dehydrogenase (acetylating): eutE (CD630DERM_19170); acetaldehyde dehydrogenase / alcohol dehydrogenase: adhE1 (CD630DERM_29660), adhE (CD630DERM_03340).
- Butanoyl-CoA <=> Butanoylphosphate. Butanoyl-CoA + Orthophosphate <=> CoA + Butanoylphosphate (R01174, EC 2.3.1.19). Catalysed by phosphate butyryltransferase: ptb (CD630DERM_01120), ptb1 (CD630DERM_07150).
- Butanoyl-CoA => Crotonoyl-CoA. Butanoyl-CoA + FAD <=> FADH2 + Crotonoyl-CoA (R01175, EC 1.3.8.1). Catalysed by butyryl-CoA dehydrogenase: bcd2 (CD630DERM_10540).
- Butanoyl-CoA <=> Butanoic acid. Butanoyl-CoA + Acetate <=> Butanoic acid + Acetyl-CoA (R01179, EC 2.8.3.8). Catalysed by acetate CoA/acetoacetate CoA-transferase alpha subunit: scoA; acetate CoA/acetoacetate CoA-transferase beta subunit: scoB.
- Butanoic acid <=> Butanoylphosphate. ATP + Butanoic acid <=> ADP + Butanoylphosphate (R01688, EC 2.7.2.7). Catalysed by butyrate kinase: buk (CD630DERM_01130), buk2 (CD630DERM_23790), buk1 (CD630DERM_24260).
- Crotonoyl-CoA <=> (S)-3-Hydroxybutanoyl-CoA. (S)-3-Hydroxybutanoyl-CoA <=> Crotonoyl-CoA + H2O (R03026, EC 4.2.1.150). Catalysed by short-chain-enoyl-CoA hydratase: crt1 (CD630DERM_08000), crt2 (CD630DERM_10570).
- (S)-3-Hydroxybutanoyl-CoA <=> Acetoacetyl-CoA. (S)-3-Hydroxybutanoyl-CoA + NADP+ <=> Acetoacetyl-CoA + NADPH + H+ (R01976, EC 1.1.1.157). Catalysed by 3-hydroxybutyryl-CoA dehydrogenase: hbd (CD630DERM_10580).
- 4-Hydroxybutanoic acid <=> Succinate semialdehyde. 4-Hydroxybutanoic acid + NAD+ <=> Succinate semialdehyde + NADH + H+ (R01644, EC 1.1.1.61). Catalysed by 4-hydroxybutyrate dehydrogenase: 4hbD (CD630DERM_23380).
- Vinylacetyl-CoA <=> Crotonoyl-CoA (R03031, EC 5.3.3.3). Catalysed by 4-hydroxybutyryl-CoA dehydratase / vinylacetyl-CoA-Delta-isomerase: abfD (CD630DERM_23410).
- 4-Hydroxybutanoic acid <=> 4-Hydroxybutyryl-CoA. 4-Hydroxybutanoic acid + Acetyl-CoA <=> 4-Hydroxybutyryl-CoA + Acetate (R05336, EC 2.8.3.-). Catalysed by 4-hydroxybutyrate CoA-transferase: cat2 (CD630DERM_23390).
- 4-Hydroxybutyryl-CoA <=> Crotonoyl-CoA. 4-Hydroxybutyryl-CoA <=> Crotonoyl-CoA + H2O (R10782, EC 4.2.1.120). Catalysed by 4-hydroxybutyryl-CoA dehydratase / vinylacetyl-CoA-Delta-isomerase: abfD.
- Succinyl-CoA => Succinate semialdehyde. Succinyl-CoA + NADPH + H+ <=> Succinate semialdehyde + NADP+ + CoA (R09280, EC 1.2.1.76). Catalysed by succinate-semialdehyde dehydrogenase: sucD (CD630DERM_23420).
- Succinyl-CoA <=> Succinate. Succinyl-CoA + Acetate <=> Acetyl-CoA + Succinate (R10343, EC 2.8.3.18). Catalysed by succinyl-CoA:acetate CoA-transferase: cat1 (CD630DERM_23430).

[Compounds on the reference map, across all species]
Pyruvate; Acetyl-CoA; L-Glutamate; 2-Oxoglutarate; Succinate; Succinyl-CoA; Fumarate; Methanol; Butanoyl-CoA; Acetoacetate; Acetone; Succinate semialdehyde; Butanoic acid; Acetoacetyl-CoA; 4-Aminobutanoate; (S)-3-Hydroxy-3-methylglutaryl-CoA; (R)-Malate; Diacetyl; (R)-Acetoin; Crotonoyl-CoA; 4-Hydroxybutanoic acid; (R)-3-Hydroxybutanoate; (S)-3-Hydroxybutanoyl-CoA; Maleic acid; Butanal; (S)-Acetoin; Propan-2-ol; Vinylacetyl-CoA; Glutaconyl-1-CoA; Butanoylphosphate; 2-Hydroxyglutarate; (R,R)-Butane-2,3-diol; (S,S)-Butane-2,3-diol; 2-Hydroxyglutaryl-CoA; (R)-3-Hydroxybutanoyl-CoA; (R)-3-((R)-3-Hydroxybutanoyloxy)butanoate; (S)-2-Acetolactate; 1-Butanol; Poly-beta-hydroxybutyrate; 3-Butynoate; 3-Butyn-1-al; 3-Butyn-1-ol; 4-Hydroxybutyryl-CoA; Methyl acetate; meso-2,3-Butanediol; Propane; Butane

[Related pathways]
- Glycolysis / Gluconeogenesis; Citrate cycle (TCA cycle); Alanine, aspartate and glutamate metabolism; Arginine and proline metabolism; Pyruvate metabolism; Vitamin B6 metabolism
